Ralstonia solanacearum GMI1000 iRP1476 (SysBioInra/RBApy): Glutamate biosynthesis
Organism: Ralstonia pseudosolanacearum GMI1000
3 reactions and 4 genes.

reaction | equation | compartment | EC | gene rule | PMID
glutamate dehydrogenase NAD | NAD+ + L_Glutamate + H2O -> 2_Oxoglutarate + Nicotinamide adenine dinucleotide reduced + Ammonium + proton H | cytoplasm | 1.4.1.2 | RSc0480 | -
glutamate synthase NADPH | Nicotinamide adenine dinucleotide phosphate reduced + proton H + L_Glutamine + 2_Oxoglutarate -> 2 L_Glutamate + NADP+ | cytoplasm | 1.4.1.13 | RSc2964 and RSc2965 | -
Glutamyl tRNA synthetase | tRNA Glu + ATP + L_Glutamate -> L Glutamyl tRNA Glu + AMP + Diphosphate | cytoplasm | 6.1.1.17 | RSc1179 | -